Starch and sucrose metabolism in Streptococcus agalactiae GB00986
Subsystem of AGORA2 Streptococcus agalactiae GB00986, a genome-scale metabolic model of Streptococcus agalactiae GB00986, version 2.01. It holds 19 reactions and 12 genes.

- H2O + Sucrose 6-phosphate => D-Fructose + D-Glucose 6-phosphate in the cytosol. beta-fructofuranosidase (EC 3.2.1.26), no gene assigned.
- ADP alpha-D-glucoside(2-) => ADP + Glycogen + H+ in the cytosol. glycogen synthase (ADPGlc) (EC 2.4.1.21), encoded by SAG0376_RS117785.
- Glycogen + phosphate => D-Glucose 1-phosphate in the cytosol. glycogen phosphorylase, encoded by SAG0376_RS114805 or glgP [WP_000197731.1].
- 3-Phospho-D-glyceroyl phosphate + D-Glucose 1-phosphate => 3-Phospho-D-glycerate + Alpha-D-Glucose 1,6-bisphosphate in the cytosol. 3 phospho D glyceroyl phosphate alpha D glucose 1 phosphate 6 phosphotransferase, encoded by SAG0376_RS112640.
- 2 D-Glucose 1-phosphate + H+ => Alpha-D-Glucose 1,6-bisphosphate + D-glucose in the cytosol. D Glucose 1 phosphate D glucose 1 phosphate 6 phosphotransferase irreversible, encoded by WP_001062634.1.
- 2 Sucrose <=> 1F-beta-D-Fructosylsucrose + D-glucose in the cytosol. Sucrose:sucrose 1F-beta-D-fructosyltransferase, encoded by SAG0376_RS115890 or WP_000276178.1.
- maltopentaose + phosphate <=> D-Glucose 1-phosphate + Maltotetraose in the cytosol. Maltodextrin phosphorylase (maltopentaose) (EC 2.4.1.1), encoded by glgP [WP_000197731.1] or SAG0376_RS114805.
- Maltohexaose + phosphate <=> D-Glucose 1-phosphate + maltopentaose in the cytosol. Maltodextrin phosphorylase (maltohexaose) (EC 2.4.1.1), encoded by glgP [WP_000197731.1] or SAG0376_RS114805.
- maltoheptaose + phosphate <=> D-Glucose 1-phosphate + Maltohexaose in the cytosol. Maltodextrin phosphorylase (maltoheptaose) (EC 2.4.1.1), encoded by glgP [WP_000197731.1] or SAG0376_RS114805.
- Maltose + Maltohexaose => D-glucose + maltoheptaose in the cytosol. Amylomaltase (maltohexaose) (EC 2.4.1.25), encoded by SAG0376_RS114800.
- Maltose + maltopentaose => D-glucose + Maltohexaose in the cytosol. Amylomaltase (maltopentaose) (EC 2.4.1.25), encoded by SAG0376_RS114800.
- Maltose + Maltotetraose => D-glucose + maltopentaose in the cytosol. Amylomaltase (maltotetraose) (EC 2.4.1.25), encoded by SAG0376_RS114800.
- H2O + Maltose 6-phosphate => D-Glucose 6-phosphate + D-glucose in the cytosol. maltose-6-phosphate hydrolase (EC 3.2.1.122), no gene assigned.
- H2O + maltotriose => D-glucose + Maltose in the cytosol. Maltodextrin Glucosidase (Maltotriose) (EC 3.2.1.20), no gene assigned.
- Maltose + maltotriose => D-glucose + Maltotetraose in the cytosol. Amylomaltase (maltotriose) (EC 2.4.1.25), encoded by SAG0376_RS114800.
- Acetyl-CoA + Maltose <=> Acetyl-maltose + CoA in the cytosol. maltose O-acetyltransferase (EC 2.3.1.79), encoded by SAG0376_RS113290.
- 399 H2O + pullulan (n=1200 repeat units, alpha-1,4 and alph-1,6 bounds) => 400 maltotriose in the extracellular space. pullulane hydrolysis by alpha-1,6 pullulanase and alpha-amylase (EC 3.2.1.41), no gene assigned.
- H2O + alpha,alpha-Trehalose 6-phosphate => D-Glucose 6-phosphate + D-glucose in the cytosol. trehalose-6-phosphate hydrolase (EC 3.2.1.93), encoded by SAG0376_RS111185.
- H2O + Trehalose => 2 D-glucose in the cytosol. Alpha, Alpha-Trehalase (EC 3.2.1.28), encoded by WP_000966720.1 or SAG0376_RS112960.